Butanoate metabolism in Pseudomonas fluorescens Q2 87
Subsystem of AGORA2 Pseudomonas fluorescens Q2 87, a genome-scale metabolic model of Pseudomonas fluorescens Q2 87, version 2.01. It holds 11 reactions and 17 genes.
Reactions are grouped by the subsystem they have in other AGORA2 strains.

reaction | equation | compartment | EC | gene rule | PMID
BDH: (R)-3-Hydroxybutanoate:NAD+ oxidoreductase | (R)-3-hydroxybutyrate + NAD+ <-> Acetoacetate + H+ + NADH | cytoplasm | 1.1.1.30 | PFLQ2_RS11440 | -
BTDD_RR: R R butanediol dehydrogenase | R R 2 3 Butanediol + NAD+ <-> (R)-Acetoin + H+ + NADH | cytoplasm | 1.1.1.4 | PFLQ2_RS12275 | -
ACTNDH: acetoin dehydrogenase complex | (R)-Acetoin + CoA + NAD+ <-> Acetaldehyde + Acetyl-CoA + H+ + NADH | cytoplasm | 2.3.1.190 | PFLQ2_RS12265 and unknown gene and PFLQ2_RS12260 and PFLQ2_RS12270 | -
GLUTCOADH2: glutaryl-CoA dehydrogenase | FAD + glutaryl-CoA(5-) + H+ -> crotonoyl-CoA(4-) + CO2 + FADH2 | cytoplasm | 1.3.8.6 | - | -
ACOAD1: acyl-CoA dehydrogenase (butanoyl-CoA) | crotonoyl-CoA(4-) + H+ + NADH <-> Butanoyl-CoA + NAD+ | cytoplasm | 1.3.8.1 | PFLQ2_RS14250 or PFLQ2_RS20200 or PFLQ2_RS14260 or PFLQ2_RS23065 or PFLQ2_RS13280 | -
ACOAD1fi: acyl-CoA dehydrogenase (butanoyl-CoA) | Butanoyl-CoA + FAD -> crotonoyl-CoA(4-) + FADH2 | cytoplasm | - | PFLQ2_RS10690 | -
HMGL: Hydroxymethylglutaryl-CoA lyase | Hydroxymethylglutaryl-CoA -> Acetoacetate + Acetyl-CoA | cytoplasm | 4.1.3.4 | PFLQ2_RS10700 | -
MALDDH: malate decarboxylating oxidoreductase (decarboxylating) | D-Malate + NAD+ -> CO2 + NADH + Pyruvate | cytoplasm | 1.1.1.83 | PFLQ2_RS17920 and PFLQ2_RS17920 | -
PHPB2i: acetoacetyl-CoA reductase reversible | Acetoacetyl-CoA + H+ + NADPH -> (S)-3-hydroxybutanoyl-CoA(4-) + NADP+ | cytoplasm | - | PFLQ2_RS25035 | -
3HBCOAE: (S)-3-Hydroxybutanoyl-coa[c] 3-epimerase | (S)-3-hydroxybutanoyl-CoA(4-) <-> (R)-3-hydroxybutanoyl-CoA(4-) | cytoplasm | 5.1.2.3 | PFLQ2_RS19850 or PFLQ2_RS09970 or PFLQ2_RS01330 | -
SBTDOX: (S,S)-Butane-2,3-diol:NAD+ oxidoreductase | (S,S)-2,3-Butanediol + NAD+ <-> (S)-Acetoin + H+ + NADH | cytoplasm | 1.1.1.76 | PFLQ2_RS12275 | -

Genes: PFLQ2_RS19850, PFLQ2_RS09970, PFLQ2_RS01330, PFLQ2_RS14250, PFLQ2_RS20200, PFLQ2_RS14260, PFLQ2_RS23065, PFLQ2_RS13280, PFLQ2_RS10690, PFLQ2_RS12265, PFLQ2_RS12260, PFLQ2_RS12270, PFLQ2_RS11440, PFLQ2_RS12275, PFLQ2_RS10700, PFLQ2_RS17920, PFLQ2_RS25035